Cardiolipin Biosynthesis CL(22:6(4Z,7Z,10Z,13Z,16Z,19Z)/18:4(6Z,9Z,12Z,15Z)/20:2(11Z,14Z)/20:3(11Z,14Z,17Z)) (SMP0245132)

Organism: Homo sapiens
Category: Metabolite Pathway / Metabolic

Reactions among these elements:
1. Dihydroxyacetone phosphate + NADH => Glycerol 3-phosphate + NAD; enzyme: Glycerol-3-phosphate dehydrogenase [NAD(+)], cytoplasmic (GPD1)
2. Docosahexaenoyl-CoA + Glycerol 3-phosphate => Coenzyme A + LysoPA(22:6(4Z,7Z,10Z,13Z,16Z,19Z)/0:0); enzyme: Glycerol-3-phosphate acyltransferase (GPAM)

Proteins:
Glycerol-3-phosphate dehydrogenase [NAD(+)], cytoplasmic (GPD1, P21695); 1-Acyl-sn-glycerol-3-phosphate acyltransferase epsilon (AGPAT5, Q9NUQ2); Phosphatidate cytidylyltransferase 2 (CDS2, O95674); CDP-diacylglycerol--glycerol-3-phosphate 3-phosphatidyltransferase, mitochondrial (PGS1, Q32NB8); Phosphatidylglycerophosphatase and protein-tyrosine phosphatase 1 (PTPMT1, Q8WUK0); Cardiolipin synthase (CRLS1, Q9UJA2); Glycerol-3-phosphate acyltransferase

Genes in the diagram:
GPAM

Metabolites:
Coenzyme A; Cytidine monophosphate; Cytidine triphosphate; Dihydroxyacetone phosphate; Docosahexaenoyl-CoA; Glycerol 3-phosphate; Hydrogen Ion; LysoPA(22:6(4Z,7Z,10Z,13Z,16Z,19Z)/0:0); NAD; NADH; PA(22:6(4Z,7Z,10Z,13Z,16Z,19Z)/18:4(6Z,9Z,12Z,15Z)); PG(16:0/16:0); Phosphate; Pyrophosphate; Stearidonoyl-CoA; Water

Description:
Cardiolipin (CL) is an important component of the inner mitochondrial membrane where it constitutes about 20% of the total lipid composition. It is essential for the optimal function of numerous enzymes that are involved in mitochondrial energy metabolism (Wikipedia). Cardiolipin biosynthesis occurs mainly in the mitochondria, but there also exists an alternative synthesis route for CDP-diacylglycerol that takes place in the endoplasmic reticulum. This second route may supplement this pathway. All membrane-localized enzymes are coloured dark green in the image. First, dihydroxyacetone phosphate (or glycerone phosphate) from glycolysis is used by the cytosolic enzyme glycerol-3-phosphate dehydrogenase [NAD(+)] to synthesize sn-glycerol 3-phosphate. Second, the mitochondrial outer membrane enzyme glycerol-3-phosphate acyltransferase esterifies an acyl-group to the sn-1 position of sn-glycerol 3-phosphate to form 1-acyl-sn-glycerol 3-phosphate (lysophosphatidic acid or LPA). Third, the enzyme 1-acyl-sn-glycerol-3-phosphate acyltransferase converts LPA into phosphatidic acid (PA or 1,2-diacyl-sn-glycerol 3-phosphate) by esterifying an acyl-group to the sn-2 position of the glycerol backbone. PA is then transferred to the inner mitochondrial membrane to continue cardiolipin synthesis. Fourth, magnesium-dependent phosphatidate cytidylyltransferase catalyzes the conversion of PA into CDP-diacylglycerol. Fifth, CDP-diacylglycerol--glycerol-3-phosphate 3-phosphatidyltransferase synthesizes phosphatidylglycerophosphate (PGP). Sixth, phosphatidylglycerophosphatase and protein-tyrosine phosphatase dephosphorylates PGP to form phosphatidylglycerol (PG). Last, cardiolipin synthase catalyzes the synthesis of cardiolipin by transferring a phosphatidyl group from a second CDP-diacylglycerol to PG. It requires a divalent metal cation cofactor.

References:
PMID 16678169, PMID 21173190, PMID 22409430, PMID 18238778, PMID 16460752, PMID 24549054, PMID 7772607, PMID 14702039, PMID 17974005